One subsystem of Generic genome-scale metabolic model of Homo sapiens (QuantitativeBiology/ai-hackathon-humangem), a genome-scale metabolic model of Homo sapiens: 4 reactions and 3 genes.

- 5alpha-cholesta-7,24-dien-3beta-ol + H+ + NADPH => lathosterol + NADP+ in the cytosol. lanosterol D24-reductase (EC 1.3.1.72), encoded by DHCR24. PMID 7946524.
- H+ + lathosterol + NADH + O2 => 2 H2O + NAD+ + provitamin D3 in the cytosol. lathosterol,ferrocytochrome b5:oxygen oxidoreductase 5,6-dehydrogenating (EC 1.14.19.20), encoded by SC5D. PMID 11731337, 7946524.
- H+ + NADPH + provitamin D3 => cholesterol + NADP+ in the cytosol. cholesterol:NADP+ delta7-oxidoreductase (EC 1.3.1.21), encoded by DHCR7. PMID 15670717, 7946524, 9465114.
- H+ + lathosterol + NADPH + O2 => 2 H2O + NADP+ + provitamin D3 in the cytosol. lathosterol,ferrocytochrome b5:oxygen oxidoreductase 5,6-dehydrogenating (EC 1.14.19.20), encoded by SC5D. PMID 11731337, 7946524.

Subsystem: Cholesterol biosynthesis 2